AGORA 1.03 Faecalibacterium prausnitzii SL3/3: CoA synthesis
Organism: Faecalibacterium prausnitzii SL3/3
11 reactions and 10 genes.

- apoprotein + CoA => acyl carrier protein + H+ + adenosine 3,5-bismonophosphate(4-) in the cytosol. acyl-carrier protein synthase (EC 2.7.8.7), encoded by g.2830.peg.243 or g.2830.peg.100.
- 2-Dehydropantoate <=> 3-methyl-2-oxobutanoate + formaldehyde in the cytosol. 2 dehydropantoate formaldehyde lyase 3 methyl 2 oxobutanoate forming, encoded by g.2830.peg.1973.
- 3-methyl-2-oxobutanoate + H2O + 5,10-Methylenetetrahydrofolate => 2-Dehydropantoate + 5,6,7,8-Tetrahydrofolate in the cytosol. 3-methyl-2-oxobutanoate hydroxymethyltransferase (EC 2.1.2.11), encoded by g.2830.peg.1973.
- 2-Dehydropantoate + H+ + NADPH <=> NADP+ + (R)-Pantoate in the cytosol. 2 dehydropantoate 2 reductase, encoded by 657322.3.peg.406.
- beta-alanine + ATP + (R)-Pantoate => AMP + H+ + (R)-Pantothenate + Diphosphate in the cytosol. pantothenate synthase (EC 6.3.2.1), encoded by unknown gene.
- ATP + (R)-Pantothenate => D-4-Phosphopantothenate + ADP + H+ in the cytosol. Pantothenate Kinase (EC 2.7.1.33), encoded by 657322.3.peg.1262 or 657322.3.peg.533.
- D-4-Phosphopantothenate + ATP + L-cysteine => N-((R)-4-Phosphopantothenoyl)-L-cysteine + AMP + H+ + Diphosphate in the cytosol. Phosphopantothenate-Cysteine Ligase (EC 6.3.2, 6.3.2.5), encoded by 657322.3.peg.1263.
- N-((R)-4-Phosphopantothenoyl)-L-cysteine + H+ => CO2 + Pantetheine 4-phosphate in the cytosol. Phosphopantothenoylcysteine Decarboxylase (EC 4.1.1.36), encoded by 657322.3.peg.1263.
- ATP + H+ + Pantetheine 4-phosphate => Dephospho-CoA + Diphosphate in the cytosol. Phosphopantetheine Adenylyltransferase (Ec 2.7.7.3), encoded by 657322.3.peg.2828.
- ATP + Dephospho-CoA => ADP + CoA + H+ in the cytosol. Dephospho Coenzyme A Kinase (EC 2.7.1.24), encoded by 657322.3.peg.2762.
- D-4-Phosphopantothenate + CTP + L-cysteine => N-((R)-4-Phosphopantothenoyl)-L-cysteine + CMP + H+ + Diphosphate in the cytosol. (R)-4-Phosphopantothenate:L-Cysteine Ligase Ec:6.3.2.5, encoded by g.2830.peg.527.